KBase model GCF_000305785.2: Thiamine metabolism
Organism: Simiduia agarivorans SA1 = DSM 21679
5 reactions and 5 genes.
The model file names no subsystems; reactions are grouped by the subsystem or pathway that their identifiers have in BiGG, VMH, KEGG or MetaCyc, so a group may be only a fragment of its pathway.

reaction | equation | compartment | EC | gene rule | PMID
rxn02484_c0: ATP:4-amino-5-hydroxymethyl-2-methylpyrimidine 5-phosphotransferase | ATP + Toxopyrimidine ⇌ ADP + H+ + 4-Amino-5-phosphomethyl-2-methylpyrimidine | cytosol | 2.7.1.49 | M5M_RS09340 and M5M_RS11015 | -
rxn03108_c0: ATP:4-amino-2-methyl-5-phosphomethylpyrimidine phosphotransferase | ATP + H+ + 4-Amino-5-phosphomethyl-2-methylpyrimidine ⇌ ADP + 4-Amino-2-methyl-5-diphosphomethylpyrimidine | cytosol | 2.7.4.7 | M5M_RS09340 and M5M_RS11015 | -
rxn02305_c0: 2-methyl-4-amino-5-hydroxymethylpyrimidine-diphosphate:4-methyl-5-(2-phosphoethyl)-thiazole 2-methyl-4-aminopyridine-5-methenyltransferase | 4-Methyl-5--2-phosphoethyl-thiazole + 4-Amino-2-methyl-5-diphosphomethylpyrimidine ⇌ PPi + Thiamine phosphate | cytosol | 2.5.1.3 | M5M_RS09345 | -
rxn00438_c0: ATP:thiamin-phosphate phosphotransferase | ATP + H+ + Thiamine phosphate ⇌ ADP + TPP | cytosol | 2.7.4.16 | M5M_RS09730 | -
rxn03909_c0: 1-Deoxy-D-xylulose-5-phosphate pyruvate-lyase (carboxylating) | Pyruvate + H+ + Glyceraldehyde3-phosphate → CO2 + 1-deoxy-D-xylulose5-phosphate | cytosol | 2.2.1.7 | M5M_RS09695 | -

Genes: M5M_RS09345, M5M_RS09340, M5M_RS11015, M5M_RS09695, M5M_RS09730